One subsystem of output (mishakula-group/BioEMMA_article), a genome-scale metabolic model of an organism or community that the file does not name: 18 reactions and 2 genes.

reaction | equation | compartment | EC | gene rule | PMID
Tryptamine:oxygen oxidoreductase(deaminating)(flavin-containing) | H2O + O2 + Tryptamine → H2O2 + NH3 + Indoleacetaldehyde | cytosol | 1.4.3.21, 1.4.3.4 | BJKHBEAE_03268 or BJKHBEAE_04002 | -
Tyramine:oxygen oxidoreductase(deaminating)(flavin-containing) | H2O + O2 + Tyramine → H2O2 + NH3 + 4-Hydroxyphenylacetaldehyde | cytosol | 1.4.3.21, 1.4.3.4 | BJKHBEAE_03268 or BJKHBEAE_04002 | -
Aminoacetone:oxygen oxidoreductase(deaminating)(flavin-containing) | H2O + O2 + Aminoacetone → H2O2 + NH3 + 2-Oxopropanal | cytosol | 1.4.3.21, 1.4.3.4 | BJKHBEAE_03268 or BJKHBEAE_04002 | -
4-[(1R)-2-Amino-1-hydroxyethyl]-1,2-benzenediol:oxygen oxidoreductase(deaminating)(flavin-containing) | H2O + O2 + Arterenol → H2O2 + NH3 + 3,4-Dihydroxymandelaldehyde | cytosol | 1.4.3.21, 1.4.3.4 | BJKHBEAE_03268 or BJKHBEAE_04002 | -
Phenethylamine:oxygen oxidoreductase (deaminating) | H2O + O2 + Phenethylamine → H2O2 + NH3 + alpha-Tolualdehyde | cytosol | 1.4.3.21, 1.4.3.4 | BJKHBEAE_03268 or BJKHBEAE_04002 | -
5-Hydroxytryptamine:oxygen oxidoreductase(deaminating)(flavin-containing) | H2O + O2 + Serotonin → H2O2 + NH3 + 5-Hydroxyindoleacetaldehyde | cytosol | 1.4.3.21, 1.4.3.4 | BJKHBEAE_03268 or BJKHBEAE_04002 | -
4-[(1R)-1-Hydroxy-2-(methylamino)ethyl]-1,2-benzenediol:oxygen oxidoreductase(deaminating)(flavin-containing) | H2O + O2 + L-Adrenaline → H2O2 + 3,4-Dihydroxymandelaldehyde + Methanamine | cytosol | 1.4.3.21, 1.4.3.4 | BJKHBEAE_03268 or BJKHBEAE_04002 | -
N-Acetylputrescine:oxygen oxidoreductase(deaminating)(flavin-containing) | H2O + O2 + N-Acetylputrescine → H2O2 + NH3 + N4-Acetylaminobutanal | cytosol | 1.4.3.21, 1.4.3.4 | BJKHBEAE_03268 or BJKHBEAE_04002 | -
4-(2-Aminoethyl)-1,2-benzenediol:oxygen oxidoreductase(deaminating)(flavin-containing) | H2O + O2 + Dopamine → H2O2 + NH3 + Protocatechuatealdehyde | cytosol | 1.4.3.21, 1.4.3.4 | BJKHBEAE_03268 or BJKHBEAE_04002 | -
N-Methylhistamine:oxygen oxidoreductase (deaminating) (copper-containing) | H2O + O2 + 3-Methylhistamine → H2O2 + NH3 + Methylimidazoleacetaldehyde | cytosol | 1.4.3.21, 1.4.3.4 | BJKHBEAE_03268 or BJKHBEAE_04002 | -
3-Methoxytyramine:oxygen oxidoreductase (deaminating) (copper-containing) | H2O + O2 + 3-Methoxytyramine → H2O2 + NH3 + 3-Methoxy-4-hydroxyphenylacetaldehyde | cytosol | 1.4.3.21, 1.4.3.4 | BJKHBEAE_03268 or BJKHBEAE_04002 | -
L-Normetanephrine:oxygen oxidoreductase (deaminating) (copper-containing) | H2O + O2 + L-Normetanephrine → H2O2 + NH3 + 3-Methoxy-4-hydroxyphenylglycolaldehyde | cytosol | 1.4.3.21, 1.4.3.4 | BJKHBEAE_03268 or BJKHBEAE_04002 | -
L-Metanephrine:oxygen oxidoreductase (deaminating) (flavin-containing) | H2O + O2 + L-Metanephrine → H2O2 + Methanamine + 3-Methoxy-4-hydroxyphenylglycolaldehyde | cytosol | 1.4.3.21, 1.4.3.4 | BJKHBEAE_03268 or BJKHBEAE_04002 | -
3-Hydroxykynurenamine:oxygen oxidoreductase(deaminating)(flavin-containing) | O2 + 3-Hydroxykynurenamine → H2O2 + NH3 + Quinoline-4,8-diol | cytosol | 1.4.3.21, 1.4.3.4 | BJKHBEAE_03268 or BJKHBEAE_04002 | -
5-Hydroxykynurenamine:oxygen oxidoreductase(deaminating)(flavin-containing) | O2 + 5-Hydroxykynurenamine → H2O2 + NH3 + Quinoline-4,6-diol | cytosol | 1.4.3.21, 1.4.3.4 | BJKHBEAE_03268 or BJKHBEAE_04002 | -
didemethylcitalopram:oxygen oxidoreductase(deaminating)(flavin-containing) | H2O + O2 + Didemethylcitalopram → H2O2 + NH3 + Citalopram aldehyde | cytosol | 1.4.3.21, 1.4.3.4 | BJKHBEAE_03268 or BJKHBEAE_04002 | -
Citalopram:oxygen oxidoreductase(deaminating)(flavin-containing) | H2O + O2 + Citalopram → H2O2 + Citalopram aldehyde + (CH3)2NH | cytosol | 1.4.3.21, 1.4.3.4 | BJKHBEAE_03268 or BJKHBEAE_04002 | -
Demethylcitalopram:oxygen oxidoreductase(deaminating)(flavin-containing) | H2O + O2 + Demethylcitalopram → H2O2 + Methanamine + Citalopram aldehyde | cytosol | 1.4.3.21, 1.4.3.4 | BJKHBEAE_03268 or BJKHBEAE_04002 | -

Subsystem: L-tryptophan degradation VI (via tryptamine)